Staphylococcus aureus subsp. aureus N315 (4less/SysBioProject): Valine, Leucine, and Isoleucine Metabolism
Organism: Staphylococcus aureus subsp. aureus N315
9 reactions and 9 genes.

- H+ + 2 Pyruvate -> (S)-2-Acetolactate + CO2 in the cytosol. Acetolactate synthase (EC 2.2.1.6), encoded by SA_RS10680 and (SA_RS10675 or SA_RS11560).
- (S)-2-Acetolactate + H+ + NADPH -> (R)-2,3-Dihydroxy-3-methylbutanoate + NADP+ in the cytosol. Acetohydroxy acid isomeroreductase, encoded by SA_RS10685.
- Acetoacetyl-CoA + Acetyl-CoA + H2O -> CoA + H+ + Hydroxymethylglutaryl CoA in the cytosol. Hydroxymethylglutaryl CoA synthase (ir), encoded by SA_RS13375.
- 3-Carboxy-2-hydroxy-4-methylpentanoate + NAD+ -> 3-Carboxy-4-methyl-2-oxopentanoate + H+ + NADH in the cytosol. 3-isopropylmalate dehydrogenase (EC 1.1.1.85), encoded by SA_RS10695.
- 3-Carboxy-4-methyl-2-oxopentanoate + H+ -> 4-Methyl-2-oxopentanoate + CO2 in the cytosol. 2-Oxo-4-methyl-3-carboxypentanoate decarboxylation (EC 1.1.1.85), encoded by SA_RS10695.
- 3-Carboxy-2-hydroxy-4-methylpentanoate <-> 2-Isopropylmaleate + H2O in the cytosol. 3-isopropylmalate dehydratase (EC 4.2.1.33), encoded by leuD [SA_RS10705] and SA_RS10700.
- 2-Isopropylmaleate + H2O <-> 3-Carboxy-3-hydroxy-4-methylpentanoate in the cytosol. 2-isopropylmalate hydratase (EC 4.2.1.33), encoded by leuD [SA_RS10705] and SA_RS10700.
- (S)-2-Aceto-2-hydroxybutanoate + H+ + NADPH -> (R)-2,3-Dihydroxy-3-methylpentanoate + NADP+ in the cytosol. Ketol-acid reductoisomerase (2-Acetolactate) (EC 1.1.1.86), encoded by SA_RS10685.
- (R)-2,3-Dihydroxy-3-methylpentanoate -> (S)-3-Methyl-2-oxopentanoate + H2O in the cytosol. Dihydroxy-acid dehydratase (2,3-dihydroxy-3-methylpentanoate) (EC 4.2.1.9), encoded by SA_RS10670.